Fatty acid synthesis in Klebsiella pneumoniae 1162281 (part 1 of 2)
Subsystem of AGORA2 Klebsiella pneumoniae 1162281, a genome-scale metabolic model of Klebsiella pneumoniae 1162281, version 2.01. It holds 137 reactions and 22 genes.
Reactions are grouped by the subsystem they have in other AGORA2 strains.

1. acyl-CoA dehydrogenase (hexanoyl-CoA) (ACOAD2f), EC 1.3.99.3
   Flavin adenine dinucleotide oxidized + Hexanoyl-CoA (n-C6:0CoA) <=> Flavin adenine dinucleotide reduced + trans-Hex-2-enoyl-CoA  (cytoplasm)
   Genes: kp1162281_RS12840 or WP_019705320.1 or kp1162281_RS12850

2. acyl-CoA dehydrogenase (octanoyl-CoA) (ACOAD3f), EC 1.3.3.6, 1.3.8.7, 1.3.8.8
   Flavin adenine dinucleotide oxidized + Octanoyl-CoA (n-C8:0CoA) <=> Flavin adenine dinucleotide reduced + trans-Oct-2-enoyl-CoA  (cytoplasm)
   Genes: kp1162281_RS12840 or kp1162281_RS12850 or WP_019705320.1

3. 3-hydroxyacyl-CoA dehydratase (3-hydroxyoctanoyl-CoA) (ECOAH3), EC 4.2.1.17
   (S)-3-Hydroxyoctanoyl-CoA <=> Water + trans-Oct-2-enoyl-CoA  (cytoplasm)
   Genes: kp1162281_RS16385 or kp1162281_RS04750

4. acyl-CoA dehydrogenase (decanoyl-CoA) (ACOAD4f), EC 1.3.99.3
   Decanoyl-CoA (n-C10:0CoA) + Flavin adenine dinucleotide oxidized <=> trans-Dec-2-enoyl-CoA + Flavin adenine dinucleotide reduced  (cytoplasm)
   Genes: WP_019705320.1 or kp1162281_RS12850 or kp1162281_RS12840

5. 3-hydroxyacyl-CoA dehydratase (3-hydroxydecanoyl-CoA) (ECOAH4), EC 4.2.1.17
   (S)-3-Hydroxydecanoyl-CoA <=> trans-Dec-2-enoyl-CoA + Water  (cytoplasm)
   Genes: kp1162281_RS16385 or kp1162281_RS04750

6. acyl-CoA dehydrogenase (dodecanoyl-CoA) (ACOAD5f), EC 1.3.3.6, 1.3.8.7, 1.3.8.8
   Dodecanoyl-CoA (n-C12:0CoA) + Flavin adenine dinucleotide oxidized <=> trans-Dodec-2-enoyl-CoA + Flavin adenine dinucleotide reduced  (cytoplasm)
   Genes: WP_019705320.1 or kp1162281_RS12850 or kp1162281_RS12840

7. 3-hydroxyacyl-CoA dehydratase (3-hydroxydodecanoyl-CoA) (ECOAH5), EC 4.2.1.17
   (S)-3-Hydroxydodecanoyl-CoA <=> trans-Dodec-2-enoyl-CoA + Water  (cytoplasm)
   Genes: kp1162281_RS16385 or kp1162281_RS04750

8. 10-methyl-trans-undec-2-enoyl-ACPNAD+ oxidoreductase (A-specific) (EAR10M11x), EC 1.3.1.9
   10-methyl-trans-undec-2-enoyl-ACP + proton + Nicotinamide adenine dinucleotide - reduced => 10-methyl-undecanoyl-ACP + Nicotinamide adenine dinucleotide  (cytoplasm)
   Genes: kp1162281_RS15505

9. 10-methyl-undecanoyl-ACPmalonyl-[acyl-carrier-protein] C-acyltransferase (decarboxylating) (3OAS10M11), EC 2.3.1.41
   10-methyl-undecanoyl-ACP + proton + Malonyl-[acyl-carrier protein] => 12-methyl-3-oxo-tridecanoyl-ACP + acyl carrier protein + Carbon dioxide  (cytoplasm)
   Genes: kp1162281_RS17150 and kp1162281_RS17170

10. 12-methyl-3-oxo-tridecanoyl-ACPNADP+ oxidoreductase (3OAR12M13), EC 1.1.1.100
   12-methyl-3-oxo-tridecanoyl-ACP + proton + Nicotinamide adenine dinucleotide phosphate - reduced <=> 12-methyl-3-hydroxy-tridecanoyl-ACP + Nicotinamide adenine dinucleotide phosphate  (cytoplasm)
   Genes: kp1162281_RS19705 or kp1162281_RS04880 or kp1162281_RS13705 or kp1162281_RS07790 or kp1162281_RS17160

11. Fatty-acyl-ACP synthase (n-C14:0ACP), reversed (FAS140ACPrev)
   acyl carrier protein + Carbon dioxide + Water + Myristoyl-ACP (n-C14:0ACP) + 2 Nicotinamide adenine dinucleotide phosphate => Dodecanoyl-ACP (n-C12:0ACP) + 3 proton + Malonyl-[acyl-carrier protein] + 2 Nicotinamide adenine dinucleotide phosphate - reduced  (cytoplasm)

12. 3-oxoacyl-[acyl-carrier-protein] synthase (n-C14:0) (3OAS140), EC 2.3.1.41
   Dodecanoyl-ACP (n-C12:0ACP) + proton + Malonyl-[acyl-carrier protein] => 3-Oxotetradecanoyl-[acyl-carrier protein] + acyl carrier protein + Carbon dioxide  (cytoplasm)
   Genes: (kp1162281_RS17150 and kp1162281_RS17170) or kp1162281_RS16335

13. 3-oxoacyl-[acyl-carrier-protein] reductase (n-C14:0) (3OAR140), EC 1.1.1.100
   3-Oxotetradecanoyl-[acyl-carrier protein] + proton + Nicotinamide adenine dinucleotide phosphate - reduced <=> (R)-3-Hydroxytetradecanoyl-[acyl-carrier protein] + Nicotinamide adenine dinucleotide phosphate  (cytoplasm)
   Genes: kp1162281_RS17160 or kp1162281_RS07790 or kp1162281_RS19705 or kp1162281_RS13705 or kp1162281_RS04880

14. 3-hydroxyacyl-[acyl-carrier-protein] dehydratase (n-C14:0) (3HAD140), EC 4.2.1.59
   (R)-3-Hydroxytetradecanoyl-[acyl-carrier protein] => Water + trans-Tetradec-2-enoyl-[acyl-carrier protein]  (cytoplasm)

15. enoyl-[acyl-carrier-protein] reductase (NADH) (n-C14:0) (EAR140x), EC 1.3.1.9
   proton + Nicotinamide adenine dinucleotide - reduced + trans-Tetradec-2-enoyl-[acyl-carrier protein] => Myristoyl-ACP (n-C14:0ACP) + Nicotinamide adenine dinucleotide  (cytoplasm)
   Genes: kp1162281_RS15505

16. 3-oxoacyl-[acyl-carrier-protein] synthase (n-C16:0) (3OAS160), EC 2.3.1.41
   proton + Malonyl-[acyl-carrier protein] + Myristoyl-ACP (n-C14:0ACP) => 3-Oxohexadecanoyl-[acyl-carrier protein] + acyl carrier protein + Carbon dioxide  (cytoplasm)
   Genes: (kp1162281_RS17170 and kp1162281_RS17150) or kp1162281_RS16335

17. 3-oxoacyl-[acyl-carrier-protein] reductase (n-C16:0) (3OAR160), EC 1.1.1.100
   3-Oxohexadecanoyl-[acyl-carrier protein] + proton + Nicotinamide adenine dinucleotide phosphate - reduced <=> R-3-hydroxypalmitoyl-[acyl-carrier protein] + Nicotinamide adenine dinucleotide phosphate  (cytoplasm)
   Genes: kp1162281_RS07790 or kp1162281_RS17160 or kp1162281_RS04880 or kp1162281_RS13705 or kp1162281_RS19705

18. 3-oxoacyl-[acyl-carrier-protein] synthase (n-C10:0) (3OAS100), EC 2.3.1.41
   proton + Malonyl-[acyl-carrier protein] + Octanoyl-ACP (n-C8:0ACP) => 3-Oxodecanoyl-[acyl-carrier protein] + acyl carrier protein + Carbon dioxide  (cytoplasm)
   Genes: (kp1162281_RS17150 and kp1162281_RS17170) or kp1162281_RS16335

19. 3-oxoacyl-[acyl-carrier-protein] reductase (n-C10:0) (3OAR100), EC 1.1.1.100
   3-Oxodecanoyl-[acyl-carrier protein] + proton + Nicotinamide adenine dinucleotide phosphate - reduced <=> (R)-3-Hydroxydecanoyl-[acyl-carrier protein] + Nicotinamide adenine dinucleotide phosphate  (cytoplasm)
   Genes: kp1162281_RS07790 or kp1162281_RS17160 or kp1162281_RS04880 or kp1162281_RS13705 or kp1162281_RS19705

20. 3-hydroxyacyl-[acyl-carrier-protein] dehydratase (n-C10:0) (3HAD100), EC 4.2.1.59
   (R)-3-Hydroxydecanoyl-[acyl-carrier protein] => Water + trans-Dec-2-enoyl-[acyl-carrier protein]  (cytoplasm)

21. enoyl-[acyl-carrier-protein] reductase (NADH) (n-C10:0) (EAR100x), EC 1.3.1.9
   proton + Nicotinamide adenine dinucleotide - reduced + trans-Dec-2-enoyl-[acyl-carrier protein] => Decanoyl-ACP (n-C10:0ACP) + Nicotinamide adenine dinucleotide  (cytoplasm)
   Genes: kp1162281_RS15505

22. 3-oxoacyl-[acyl-carrier-protein] synthase (n-C12:0) (3OAS120), EC 2.3.1.41
   Decanoyl-ACP (n-C10:0ACP) + proton + Malonyl-[acyl-carrier protein] => 3-Oxododecanoyl-[acyl-carrier protein] + acyl carrier protein + Carbon dioxide  (cytoplasm)
   Genes: (kp1162281_RS17170 and kp1162281_RS17150) or kp1162281_RS16335

23. 3-oxoacyl-[acyl-carrier-protein] reductase (n-C12:0) (3OAR120), EC 1.1.1.100
   3-Oxododecanoyl-[acyl-carrier protein] + proton + Nicotinamide adenine dinucleotide phosphate - reduced <=> (R)-3-Hydroxydodecanoyl-[acyl-carrier protein] + Nicotinamide adenine dinucleotide phosphate  (cytoplasm)
   Genes: kp1162281_RS19705 or kp1162281_RS13705 or kp1162281_RS04880 or kp1162281_RS17160 or kp1162281_RS07790

24. 3-hydroxyacyl-[acyl-carrier-protein] dehydratase (n-C12:0) (3HAD120), EC 4.2.1.59
   (R)-3-Hydroxydodecanoyl-[acyl-carrier protein] => Water + trans-Dodec-2-enoyl-[acyl-carrier protein]  (cytoplasm)

25. enoyl-[acyl-carrier-protein] reductase (NADH) (n-C12:0) (EAR120x), EC 1.3.1.9
   proton + Nicotinamide adenine dinucleotide - reduced + trans-Dodec-2-enoyl-[acyl-carrier protein] => Dodecanoyl-ACP (n-C12:0ACP) + Nicotinamide adenine dinucleotide  (cytoplasm)
   Genes: kp1162281_RS15505

26. 10-methyl-dodecanoyl-ACPmalonyl-[acyl-carrier-protein] C-acyltransferase (decarboxylating) (3OAS10M12), EC 2.3.1.41
   10-methyl-dodecanoyl-ACP + proton + Malonyl-[acyl-carrier protein] => 12-methyl-3-oxo-tetra-decanoyl-ACP + acyl carrier protein + Carbon dioxide  (cytoplasm)
   Genes: kp1162281_RS17150 and kp1162281_RS17170

27. 12-methyl-3-oxo-tetra-decanoyl-ACPNADP+ oxidoreductase (3OAR12M14), EC 1.1.1.100
   12-methyl-3-oxo-tetra-decanoyl-ACP + proton + Nicotinamide adenine dinucleotide phosphate - reduced <=> 12-methyl-3-hydroxy-tetra-decanoyl-ACP + Nicotinamide adenine dinucleotide phosphate  (cytoplasm)
   Genes: kp1162281_RS07790 or kp1162281_RS17160 or kp1162281_RS19705 or kp1162281_RS13705 or kp1162281_RS04880

28. 12-methyl-3-hydroxy-tetra-decanoyl-ACP hydro-lyase (3HAD12M14), EC 4.2.1.59
   12-methyl-3-hydroxy-tetra-decanoyl-ACP => 12-methyl-trans-tetra-dec-2-enoyl-ACP + Water  (cytoplasm)

29. 12-methyl-trans-tetra-dec-2-enoyl-ACPNAD+ oxidoreductase (A-specific) (EAR12M14x), EC 1.3.1.9
   12-methyl-trans-tetra-dec-2-enoyl-ACP + proton + Nicotinamide adenine dinucleotide - reduced => 12-methyl-tetra-decanoyl-ACP + Nicotinamide adenine dinucleotide  (cytoplasm)
   Genes: kp1162281_RS15505

30. 12-methyl-tetra-decanoyl-ACPmalonyl-[acyl-carrier-protein] C-acyltransferase (decarboxylating) (3OAS12M14), EC 2.3.1.41
   12-methyl-tetra-decanoyl-ACP + proton + Malonyl-[acyl-carrier protein] => 14-methyl-3-oxo-hexa-decanoyl-ACP + acyl carrier protein + Carbon dioxide  (cytoplasm)
   Genes: kp1162281_RS17170 and kp1162281_RS17150

31. 14-methyl-3-oxo-hexa-decanoyl-ACPNADP+ oxidoreductase (3OAR14M16), EC 1.1.1.100
   14-methyl-3-oxo-hexa-decanoyl-ACP + proton + Nicotinamide adenine dinucleotide phosphate - reduced <=> 14-methyl-3-hydroxy-hexa-decanoyl-ACP + Nicotinamide adenine dinucleotide phosphate  (cytoplasm)
   Genes: kp1162281_RS17160 or kp1162281_RS07790 or kp1162281_RS04880 or kp1162281_RS13705 or kp1162281_RS19705

32. 14-methyl-3-hydroxy-hexa-decanoyl-ACP hydro-lyase (3HAD14M16), EC 4.2.1.59
   14-methyl-3-hydroxy-hexa-decanoyl-ACP => 14-methyl-trans-hexa-dec-2-enoyl-ACP + Water  (cytoplasm)

33. 14-methyl-trans-hexa-dec-2-enoyl-ACPNAD+ oxidoreductase (A-specific) (EAR14M16x), EC 1.3.1.9
   14-methyl-trans-hexa-dec-2-enoyl-ACP + proton + Nicotinamide adenine dinucleotide - reduced => 14-methyl-hexa-decanoyl-ACP + Nicotinamide adenine dinucleotide  (cytoplasm)
   Genes: kp1162281_RS15505

34. 11-methyl-dodecanoyl-ACPmalonyl-[acyl-carrier-protein] C-acyltransferase (decarboxylating) (3OAS11M12), EC 2.3.1.41
   11-methyl-dodecanoyl-ACP + proton + Malonyl-[acyl-carrier protein] => 13-methyl-3-oxo-tetra-decanoyl-ACP + acyl carrier protein + Carbon dioxide  (cytoplasm)
   Genes: kp1162281_RS17170 and kp1162281_RS17150

35. 13-methyl-3-oxo-tetra-decanoyl-ACPNADP+ oxidoreductase (3OAR13M14), EC 1.1.1.100
   13-methyl-3-oxo-tetra-decanoyl-ACP + proton + Nicotinamide adenine dinucleotide phosphate - reduced <=> 13-methyl-3-hydroxy-tetra-decanoyl-ACP + Nicotinamide adenine dinucleotide phosphate  (cytoplasm)
   Genes: kp1162281_RS07790 or kp1162281_RS17160 or kp1162281_RS04880 or kp1162281_RS13705 or kp1162281_RS19705

36. 13-methyl-3-hydroxy-tetra-decanoyl-ACP hydro-lyase (3HAD13M14), EC 4.2.1.59
   13-methyl-3-hydroxy-tetra-decanoyl-ACP => 13-methyl-trans-tetra-dec-2-enoyl-ACP + Water  (cytoplasm)

37. 13-methyl-trans-tetra-dec-2-enoyl-ACPNAD+ oxidoreductase (A-specific) (EAR13M14x), EC 1.3.1.9
   13-methyl-trans-tetra-dec-2-enoyl-ACP + proton + Nicotinamide adenine dinucleotide - reduced => 13-methyl-tetra-decanoyl-ACP + Nicotinamide adenine dinucleotide  (cytoplasm)
   Genes: kp1162281_RS15505

38. 13-methyl-tetra-decanoyl-ACPmalonyl-[acyl-carrier-protein] C-acyltransferase (decarboxylating) (3OAS13M14), EC 2.3.1.41
   13-methyl-tetra-decanoyl-ACP + proton + Malonyl-[acyl-carrier protein] => 15-methyl-3-oxo-hexa-decanoyl-ACP + acyl carrier protein + Carbon dioxide  (cytoplasm)
   Genes: kp1162281_RS17170 and kp1162281_RS17150

39. 15-methyl-3-oxo-hexa-decanoyl-ACPNADP+ oxidoreductase (3OAR15M16), EC 1.1.1.100
   15-methyl-3-oxo-hexa-decanoyl-ACP + proton + Nicotinamide adenine dinucleotide phosphate - reduced <=> 15-methyl-3-hydroxy-hexa-decanoyl-ACP + Nicotinamide adenine dinucleotide phosphate  (cytoplasm)
   Genes: kp1162281_RS13705 or kp1162281_RS04880 or kp1162281_RS19705 or kp1162281_RS07790 or kp1162281_RS17160

40. 15-methyl-3-hydroxy-hexa-decanoyl-ACP hydro-lyase (3HAD15M16), EC 4.2.1.59
   15-methyl-3-hydroxy-hexa-decanoyl-ACP => 15-methyl-trans-hexa-dec-2-enoyl-ACP + Water  (cytoplasm)

41. 15-methyl-trans-hexa-dec-2-enoyl-ACPNAD+ oxidoreductase (A-specific) (EAR15M16x), EC 1.3.1.9
   15-methyl-trans-hexa-dec-2-enoyl-ACP + proton + Nicotinamide adenine dinucleotide - reduced => 15-methyl-hexa-decanoyl-ACP + Nicotinamide adenine dinucleotide  (cytoplasm)
   Genes: kp1162281_RS15505

42. 12-methyl-tridecanoyl-ACPmalonyl-[acyl-carrier-protein] C-acyltransferase (decarboxylating) (3OAS12M13), EC 2.3.1.41
   12-methyl-tridecanoyl-ACP + proton + Malonyl-[acyl-carrier protein] => 14-methyl-3-oxo-pentadecanoyl-ACP + acyl carrier protein + Carbon dioxide  (cytoplasm)
   Genes: kp1162281_RS17170 and kp1162281_RS17150

43. 14-methyl-3-oxo-pentadecanoyl-ACPNADP+ oxidoreductase (3OAR14M15), EC 1.1.1.100
   14-methyl-3-oxo-pentadecanoyl-ACP + proton + Nicotinamide adenine dinucleotide phosphate - reduced <=> 14-methyl-3-hydroxy-pentadecanoyl-ACP + Nicotinamide adenine dinucleotide phosphate  (cytoplasm)
   Genes: kp1162281_RS04880 or kp1162281_RS13705 or kp1162281_RS19705 or kp1162281_RS07790 or kp1162281_RS17160

44. 3-oxoacyl-[acyl-carrier-protein] synthase (n-C18:0) (3OAS180), EC 2.3.1.41
   proton + Malonyl-[acyl-carrier protein] + Palmitoyl-ACP (n-C16:0ACP) => 3-Oxooctadecanoyl-[acyl-carrier protein] + acyl carrier protein + Carbon dioxide  (cytoplasm)
   Genes: kp1162281_RS17150 and kp1162281_RS17170

45. 3-oxoacyl-[acyl-carrier-protein] reductase (n-C18:0) (3OAR180), EC 1.1.1.100
   3-Oxooctadecanoyl-[acyl-carrier protein] + proton + Nicotinamide adenine dinucleotide phosphate - reduced <=> (R)-3-Hydroxyoctadecanoyl-[acyl-carrier protein] + Nicotinamide adenine dinucleotide phosphate  (cytoplasm)
   Genes: kp1162281_RS17160 or kp1162281_RS07790 or kp1162281_RS19705 or kp1162281_RS13705 or kp1162281_RS04880

46. 3-hydroxyacyl-[acyl-carrier-protein] dehydratase (n-C18:0) (3HAD180), EC 4.2.1.59
   (R)-3-Hydroxyoctadecanoyl-[acyl-carrier protein] => Water + trans-octadec-2-enoyl-[acyl-carrier protein]  (cytoplasm)

47. enoyl-[acyl-carrier-protein] reductase (NADH) (n-C18:0) (EAR180x), EC 1.3.1.9
   proton + Nicotinamide adenine dinucleotide - reduced + trans-octadec-2-enoyl-[acyl-carrier protein] => Nicotinamide adenine dinucleotide + Octadecanoyl-ACP (n-C18:0ACP)  (cytoplasm)
   Genes: kp1162281_RS15505

48. 2-methylpropionyl-ACPmalonyl-[acyl-carrier-protein] C-acyltransferase (decarboxylating) (3OAS2M3), EC 2.3.1.41
   2-methylpropionyl-ACP,isobutyryl-ACP + proton + Malonyl-[acyl-carrier protein] => 4-methyl-3-oxo-pentanoyl-ACP + acyl carrier protein + Carbon dioxide  (cytoplasm)
   Genes: kp1162281_RS17170 and kp1162281_RS17150

49. 4-methyl-3-oxo-pentanoyl-ACPNADP+ oxidoreductase (3OAR4M5), EC 1.1.1.100
   4-methyl-3-oxo-pentanoyl-ACP + proton + Nicotinamide adenine dinucleotide phosphate - reduced <=> 4-methyl-3-hydroxy-pentanoyl-ACP + Nicotinamide adenine dinucleotide phosphate  (cytoplasm)
   Genes: kp1162281_RS17160 or kp1162281_RS07790 or kp1162281_RS19705 or kp1162281_RS04880 or kp1162281_RS13705

50. 3-methylbutanoyl-ACPmalonyl-[acyl-carrier-protein] C-acyltransferase (decarboxylating) (3OAS3M4), EC 2.3.1.41
   3-methylbutanoyl-ACP,isovaleryl-ACP + proton + Malonyl-[acyl-carrier protein] => 5-methyl-3-oxo-hexanoyl-ACP + acyl carrier protein + Carbon dioxide  (cytoplasm)
   Genes: kp1162281_RS17170 and kp1162281_RS17150

51. 5-methyl-3-oxo-hexanoyl-ACPNADP+ oxidoreductase (3OAR5M6), EC 1.1.1.100
   5-methyl-3-oxo-hexanoyl-ACP + proton + Nicotinamide adenine dinucleotide phosphate - reduced <=> 5-methyl-3-hydroxy-hexanoyl-ACP + Nicotinamide adenine dinucleotide phosphate  (cytoplasm)
   Genes: kp1162281_RS07790 or kp1162281_RS17160 or kp1162281_RS04880 or kp1162281_RS13705 or kp1162281_RS19705

52. 5-methyl-3-hydroxy-hexanoyl-ACP hydro-lyase (3HAD5M6), EC 4.2.1.59
   5-methyl-3-hydroxy-hexanoyl-ACP => 5-methyl-trans-hex-2-enoyl-ACP + Water  (cytoplasm)

53. 5-methyl-trans-hex-2-enoyl-ACPNAD+ oxidoreductase (A-specific) (EAR5M6x), EC 1.3.1.9
   5-methyl-trans-hex-2-enoyl-ACP + proton + Nicotinamide adenine dinucleotide - reduced => 5-methyl-hexanoyl-ACP + Nicotinamide adenine dinucleotide  (cytoplasm)
   Genes: kp1162281_RS15505

54. 5-methyl-hexanoyl-ACPmalonyl-[acyl-carrier-protein] C-acyltransferase (decarboxylating) (3OAS5M6), EC 2.3.1.41
   5-methyl-hexanoyl-ACP + proton + Malonyl-[acyl-carrier protein] => 7-methyl-3-oxo-octanoyl-ACP + acyl carrier protein + Carbon dioxide  (cytoplasm)
   Genes: kp1162281_RS17150 and kp1162281_RS17170

55. 7-methyl-3-oxo-octanoyl-ACPNADP+ oxidoreductase (3OAR7M8), EC 1.1.1.100
   7-methyl-3-oxo-octanoyl-ACP + proton + Nicotinamide adenine dinucleotide phosphate - reduced <=> 7-methyl-3-hydroxy-octanoyl-ACP + Nicotinamide adenine dinucleotide phosphate  (cytoplasm)
   Genes: kp1162281_RS07790 or kp1162281_RS17160 or kp1162281_RS13705 or kp1162281_RS04880 or kp1162281_RS19705

56. 7-methyl-3-hydroxy-octanoyl-ACP hydro-lyase (3HAD7M8), EC 4.2.1.59
   7-methyl-3-hydroxy-octanoyl-ACP => 7-methyl-trans-oct-2-enoyl-ACP + Water  (cytoplasm)

57. 7-methyl-trans-oct-2-enoyl-ACPNAD+ oxidoreductase (A-specific) (EAR7M8x), EC 1.3.1.9
   7-methyl-trans-oct-2-enoyl-ACP + proton + Nicotinamide adenine dinucleotide - reduced => 7-methyl-octanoyl-ACP + Nicotinamide adenine dinucleotide  (cytoplasm)
   Genes: kp1162281_RS15505

58. 7-methyl-octanoyl-ACPmalonyl-[acyl-carrier-protein] C-acyltransferase (decarboxylating) (3OAS7M8), EC 2.3.1.41
   7-methyl-octanoyl-ACP + proton + Malonyl-[acyl-carrier protein] => 9-methyl-3-oxo-decanoyl-ACP + acyl carrier protein + Carbon dioxide  (cytoplasm)
   Genes: kp1162281_RS17150 and kp1162281_RS17170

59. 9-methyl-3-oxo-decanoyl-ACPNADP+ oxidoreductase (3OAR9M10), EC 1.1.1.100
   9-methyl-3-oxo-decanoyl-ACP + proton + Nicotinamide adenine dinucleotide phosphate - reduced <=> 9-methyl-3-hydroxy-decanoyl-ACP + Nicotinamide adenine dinucleotide phosphate  (cytoplasm)
   Genes: kp1162281_RS04880 or kp1162281_RS13705 or kp1162281_RS19705 or kp1162281_RS17160 or kp1162281_RS07790

60. 9-methyl-3-hydroxy-decanoyl-ACP hydro-lyase (3HAD9M10), EC 4.2.1.59
   9-methyl-3-hydroxy-decanoyl-ACP => 9-methyl-trans-dec-2-enoyl-ACP + Water  (cytoplasm)

61. 9-methyl-trans-dec-2-enoyl-ACPNAD+ oxidoreductase (A-specific) (EAR9M10x), EC 1.3.1.9
   9-methyl-trans-dec-2-enoyl-ACP + proton + Nicotinamide adenine dinucleotide - reduced => 9-methyl-decanoyl-ACP + Nicotinamide adenine dinucleotide  (cytoplasm)
   Genes: kp1162281_RS15505

62. 9-methyl-decanoyl-ACPmalonyl-[acyl-carrier-protein] C-acyltransferase (decarboxylating) (3OAS9M10), EC 2.3.1.41
   9-methyl-decanoyl-ACP + proton + Malonyl-[acyl-carrier protein] => 11-methyl-3-oxo-dodecanoyl-ACP + acyl carrier protein + Carbon dioxide  (cytoplasm)
   Genes: kp1162281_RS17150 and kp1162281_RS17170

63. 11-methyl-3-oxo-dodecanoyl-ACPNADP+ oxidoreductase (3OAR11M12), EC 1.1.1.100
   11-methyl-3-oxo-dodecanoyl-ACP + proton + Nicotinamide adenine dinucleotide phosphate - reduced <=> 11-methyl-3-hydroxy-dodecanoyl-ACP + Nicotinamide adenine dinucleotide phosphate  (cytoplasm)
   Genes: kp1162281_RS17160 or kp1162281_RS07790 or kp1162281_RS13705 or kp1162281_RS04880 or kp1162281_RS19705

64. 11-methyl-3-hydroxy-dodecanoyl-ACP hydro-lyase (3HAD11M12), EC 4.2.1.59
   11-methyl-3-hydroxy-dodecanoyl-ACP => 11-methyl-trans-dodec-2-enoyl-ACP + Water  (cytoplasm)

65. 11-methyl-trans-dodec-2-enoyl-ACPNAD+ oxidoreductase (A-specific) (EAR11M12x), EC 1.3.1.9
   11-methyl-trans-dodec-2-enoyl-ACP + proton + Nicotinamide adenine dinucleotide - reduced => 11-methyl-dodecanoyl-ACP + Nicotinamide adenine dinucleotide  (cytoplasm)
   Genes: kp1162281_RS15505

66. 4-methyl-3-oxo-hexanoyl-ACPmalonyl-[acyl-carrier-protein] C-acyltransferase (decarboxylating) (3OAS4M3O6), EC 2.3.1.41
   2-methylbutanoyl-ACP,2-methylbutyryl-ACP + proton + Malonyl-[acyl-carrier protein] => 4-methyl-3-oxo-hexanoyl-ACP + acyl carrier protein + Carbon dioxide  (cytoplasm)
   Genes: kp1162281_RS17150 and kp1162281_RS17170

67. 4-methyl-3-oxo-hexanoyl-ACPNADP+ oxidoreductase (3OAR4M6), EC 1.1.1.100
   4-methyl-3-oxo-hexanoyl-ACP + proton + Nicotinamide adenine dinucleotide phosphate - reduced <=> 4-methyl-3-hydroxy-hexanoyl-ACP + Nicotinamide adenine dinucleotide phosphate  (cytoplasm)
   Genes: kp1162281_RS17160 or kp1162281_RS07790 or kp1162281_RS13705 or kp1162281_RS04880 or kp1162281_RS19705